backdoor pathway of androgen biosynthesis in an organism or community that the file does not name
Subsystem of filtered-Reactions.tbl (DriesClose/Validation-PaRMMoSaHN), a genome-scale metabolic model of an organism or community that the file does not name. It holds 13 reactions and 2 genes.

reaction | equation | compartment | EC | gene rule | PMID
rxn01583_c0: 5alpha-pregnane-3,20-dione:NADP+ 5-oxidoreductase | H+ + NADPH + Progesterone → NADP + 5alpha-Pregnane-3,20-dione | cytosol | 1.3.1.22, 1.3.1.4, 1.3.1.30 | MAHDIM_03265 | -
rxn14124_c0: 3alpha-hydroxy-5alpha-pregnan-20-one:NADP+ 3-oxidoreductase(A-specific) | H+ + NADPH + 5alpha-Pregnane-3,20-dione ⇌ NADP + 3-alpha-OH DHP | cytosol | 1.1.1.213 | MAHDIM_01965 | -
rxn01793_c0: Androsterone:NAD+ oxidoreductase | NAD + Androsterone ⇌ H+ + NADH + Androstanedione | cytosol | 1.1.1.213 | MAHDIM_01965 | -
rxn01794_c0: Androsterone:NADP+ oxidoreductase | NADP + Androsterone ⇌ H+ + NADPH + Androstanedione | cytosol | 1.1.1.213 | MAHDIM_01965 | -
rxn01901_c0: 5alpha-cholestan-3-one:NADP+ delta4-oxidoreductase | H+ + NADPH + Cholestenone → NADP + 5alpha-Cholestan-3-one | cytosol | 1.3.1.22, 1.3.1.4, 1.3.1.30 | MAHDIM_03265 | -
rxn02069_c0: 4,5alpha-dihydrocortisone:NADP+ delta4-oxidoreductase | H+ + NADPH + Cortisone → NADP + 4,5alpha-Dihydrocortisone | cytosol | 1.3.1.22, 1.3.1.4, 1.3.1.30 | MAHDIM_03265 | -
rxn03292_c0: 3alpha,7alpha-Dihydroxy-5beta-cholestane:NAD+ oxidoreductase (B-specific) | NAD + 5beta-Cholestane-3alpha,7alpha-diol ⇌ H+ + NADH + 7alpha-Hydroxy-5beta-cholestan-3-one | cytosol | 1.1.1.213 | MAHDIM_01965 | -
rxn03293_c0: 3alpha,7alpha-Dihydroxy-5beta-cholestane:NADP+ oxidoreductase (B-specific) | NADP + 5beta-Cholestane-3alpha,7alpha-diol ⇌ H+ + NADPH + 7alpha-Hydroxy-5beta-cholestan-3-one | cytosol | 1.1.1.213 | MAHDIM_01965 | -
rxn03295_c0: 3alpha,7alpha,12alpha-Trihydroxy-5beta-cholestane:NAD+ oxidoreductase (B-specific) | NAD + 3alpha,7alpha,12alpha-Trihydroxycoprostane ⇌ H+ + NADH + 7alpha,12alpha-Dihydroxy-5beta-cholestan-3-one | cytosol | 1.1.1.213 | MAHDIM_01965 | -
rxn03296_c0: 3alpha,7alpha,12alpha-Trihydroxy-5beta-cholestane:NADP+ oxidoreductase (B-specific) | NADP + 3alpha,7alpha,12alpha-Trihydroxycoprostane ⇌ H+ + NADPH + 7alpha,12alpha-Dihydroxy-5beta-cholestan-3-one | cytosol | 1.1.1.213 | MAHDIM_01965 | -
rxn14322_c0: 5alpha-Dihydrodeoxycorticosterone:NADP+ 5-oxidoreductase | H+ + NADPH + DOC → NADP + Allopregnane-21-ol-3,20-dione | cytosol | 1.3.1.22, 1.3.1.4, 1.3.1.30 | MAHDIM_03265 | -
rxn14176_c0: 3alpha,21-dihydroxy-5alpha-pregnan-20-one:NADP+ 3-oxidoreductase(A-specific) | H+ + NADPH + Allopregnane-21-ol-3,20-dione ⇌ NADP + 5-alpha-THDOC | cytosol | 1.1.1.213 | MAHDIM_01965 | -
rxn14375_c0: 5alpha-pregnane-3alpha,20alpha-diol:NADP+ oxidoreductase(A-specific) | H+ + NADPH + Allopregnan-20alpha-ol-3-one ⇌ NADP + Allopregnane-3alpha,20alpha-diol | cytosol | 1.1.1.213 | MAHDIM_01965 | -